blankName (saracardoso/Metabolic_Models): Cholesterol biosynthesis 1 (Bloch pathway)
Organism: Homo sapiens
27 reactions and 21 genes.

reaction | equation | compartment | EC | gene rule | PMID
MAR01440 | 2 H+ + HMG-CoA + 2 NADPH => (R)-mevalonate + CoA + 2 NADP+ | cytosol | 1.1.1.34 | HMGCR | 10698924, 11108725, 12454262, 3745272, 3883347
MAR01445 | (R)-mevalonate + ATP => (R)-5-phosphomevalonate + ADP + H+ | cytosol | 2.7.1.36 | MVK | 1377680, 14730012, 11108725, 11111075, 12121718, 14730012, 17180682, 7904598
MAR01448 | (R)-5-diphosphomevalonate + ADP <=> (R)-5-phosphomevalonate + ATP | cytosol | 2.7.4.2 | PMVK | 16519518, 14729858, 10191291, 11108725, 12121718, 14729858, 17180682, 8663599
MAR01454 | isopentenyl-pPP => dimethylallyl-PP | cytosol | 5.3.3.2 | IDI1 or IDI2 | 8806705, 11108725, 12121718, 17180682, 8806705
MAR01465 | PPi + presqualene-PP <=> 2 farnesyl-PP | cytosol | 2.5.1.21 | FDFT1 | 10896663, 11108725, 1527001, 17180682, 7864626, 8509416
MAR01467 | H+ + NADPH + presqualene-PP => NADP+ + PPi + squalene | cytosol | 2.5.1.21 | FDFT1 | 10896663, 10449533, 1527001, 7864626, 8509416
MAR01470 | H+ + NADPH + O2 + squalene => H2O + NADP+ + squalene 2,3-oxide | cytosol | 1.14.13.132 | SQLE | 10666321, 10484604, 10666321, 11108725, 7946524, 8993542
MAR01473 | squalene 2,3-oxide => lanosterol | cytosol | 5.4.99.7 | LSS | 8593458, 5918048, 10484604, 11108725, 7639730, 7946524, 8993542
MAR01477 | H+ + lanosterol + NADPH + O2 => 4,4-dimethyl-14alpha-hydroxymethyl-5alpha-cholesta-8,24-dien-3beta-ol + H2O + NADP+ | cytosol | 1.14.13.70 | CYP51A1 | - Closed in the default model.
MAR01478 | 4,4-dimethyl-14alpha-hydroxymethyl-5alpha-cholesta-8,24-dien-3beta-ol + H+ + NADPH + O2 => 4,4-dimethyl-14alpha-formyl-5alpha-cholesta-8,24-dien-3beta-ol + 2 H2O + NADP+ | cytosol | 1.14.13.70 | CYP51A1 | - Closed in the default model.
MAR01479 | 4,4-dimethyl-14alpha-formyl-5alpha-cholesta-8,24-dien-3beta-ol + NADPH + O2 => 4,4-dimethyl-5alpha-cholesta-8,14,24-trien-3beta-ol + formate + H2O + NADP+ | cytosol | 1.14.13.70 | CYP51A1 | 11111101 Closed in the default model.
MAR01484 | 4,4-dimethyl-5alpha-cholesta-8,14,24-trien-3beta-ol + H+ + NADPH => 14-demethyllanosterol + NADP+ | cytosol | 1.3.1.70 | LBR or TM7SF2 | 16784888, 11969204, 7946524
MAR01490 | 14-demethyllanosterol + H+ + NADPH + O2 => 4alpha-hydroxymethyl-4beta-methyl-5alpha-cholesta-8,24-dien-3beta-ol + H2O + NADP+ | cytosol | 1.14.13.72 | MSMO1 or FAXDC2 | -
MAR01493 | 4alpha-hydroxymethyl-4beta-methyl-5alpha-cholesta-8,24-dien-3beta-ol + H+ + NADPH + O2 => 4alpha-formyl-4beta-methyl-5alpha-cholesta-8,24-dien-3beta-ol + 2 H2O + NADP+ | cytosol | 1.14.13.72 | MSMO1 or FAXDC2 | -
MAR01494 | 4alpha-formyl-4beta-methyl-5alpha-cholesta-8,24-dien-3beta-ol + H+ + NADPH + O2 => 4alpha-carboxy-4beta-methyl-5alpha-cholesta-8,24-dien-3beta-ol + H2O + NADP+ | cytosol | 1.14.13.72 | MSMO1 or FAXDC2 | -
MAR01495 | 4alpha-carboxy-4beta-methyl-5alpha-cholesta-8,24-dien-3beta-ol + NADP+ => 3-keto-4-methylzymosterol + CO2 + H+ + NADPH | cytosol | 1.1.1.170 | NSDHL or MAGEA2B or MAGEA2 | 10369263, 11969204, 12837764, 14506130, 7946524
MAR01500 | 3-keto-4-methylzymosterol + 3 H+ + NADP+ <=> 4alpha-methylzymosterol + NADPH | cytosol | 1.1.1.270 | HSD17B7 | 11969204, 10544267, 12732193, 12829805
MAR01502 | 4alpha-methylzymosterol + H+ + NADPH + O2 => 4alpha-hydroxymethyl-5alpha-cholesta-8,24-dien-3beta-ol + H2O + NADP+ | cytosol | 1.14.13.72 | MSMO1 or FAXDC2 | -
MAR01503 | 4alpha-hydroxymethyl-5alpha-cholesta-8,24-dien-3beta-ol + H+ + NADPH + O2 => 4alpha-formyl-5alpha-cholesta-8,24-dien-3beta-ol + 2 H2O + NADP+ | cytosol | 1.14.13.72 | MSMO1 or FAXDC2 | -
MAR01504 | 4alpha-formyl-5alpha-cholesta-8,24-dien-3beta-ol + H+ + NADPH + O2 => 4alpha-carboxy-5alpha-cholesta-8,24-dien-3beta-ol + H2O + NADP+ | cytosol | 1.14.13.72 | MSMO1 or FAXDC2 | -
MAR01505 | 4alpha-carboxy-5alpha-cholesta-8,24-dien-3beta-ol + NADP+ => 5alpha-cholesta-8,24-dien-3-one + CO2 + H+ + NADPH | cytosol | 1.1.1.170 | NSDHL | 14506130
MAR01509 | 5alpha-cholesta-8,24-dien-3-one + H+ + NADPH => NADP+ + zymosterol | cytosol | 1.1.1.270 | HSD17B7 | 11969204
MAR01512 | zymosterol => 5alpha-cholesta-7,24-dien-3beta-ol | cytosol | 5.3.3.5 | EBP | 10391218, 10391219, 12133002, 2422166, 7946524
MAR01516 | 5alpha-cholesta-7,24-dien-3beta-ol + H+ + NADPH + O2 => 7-dehydrodesmosterol + 2 H2O + NADP+ | cytosol | 1.14.21.6 | SC5D | 12189593, 12812989, 11969204
MAR01519 | 7-dehydrodesmosterol + H+ + NADPH => desmosterol + NADP+ | cytosol | 1.3.1.21 | DHCR7 | 9465114, 15670717, 9465114, 11111101
MAR01526 | desmosterol + H+ + NADPH => cholesterol + NADP+ | cytosol | 1.3.1.72 | DHCR24 | 11519011, 15670717, 7946524, 9465114 Closed in the default model.
MAR01496 | 4alpha-carboxy-4beta-methyl-5alpha-cholesta-8,24-dien-3beta-ol + NAD+ => 3-keto-4-methylzymosterol + CO2 + H+ + NADH | cytosol | 1.1.1.170 | NSDHL | 14506130, 10369263, 11969204, 12837764, 14506130, 7946524 Closed in the default model.